One subsystem of AGORA2 Staphylococcus capitis CR0101, a genome-scale metabolic model of Staphylococcus capitis CR0101, version 2.01: 3 reactions and 1 gene.

1. salicylate,NADH:oxygen oxidoreductase, EC 1.14.13.1
   4-Hydroxymethylsalicylate + 2 proton + Nicotinamide adenine dinucleotide - reduced + O2 → 4-Hydroxymethylcatechol + Carbon dioxide + Water + Nicotinamide adenine dinucleotide  (cytosol)
   Genes: g.209242.CDS.2095

2. salicylate,NADH:oxygen oxidoreductase, EC 1.14.13.1
   2 proton + m-Cresotic acid + Nicotinamide adenine dinucleotide - reduced + O2 → 4-Methylcatechol + Carbon dioxide + Water + Nicotinamide adenine dinucleotide  (cytosol)
   Genes: g.209242.CDS.2095

3. salicylate,NADH:oxygen oxidoreductase, EC 1.14.13.1
   3-Methylsalicylate + 2 proton + Nicotinamide adenine dinucleotide - reduced + O2 → 3-Methylcatechol + Carbon dioxide + Water + Nicotinamide adenine dinucleotide  (cytosol)
   Genes: g.209242.CDS.2095

Subsystem: Naphthalene degradation